A KEGG organism pathway
Organism: Paenibacillus polymyxa SQR-21 (Prokaryotes > Bacteria > Bacilli > Paenibacillus)
The steps and any description are KEGG's general ones. This genome's genes are matched to them by orthology.

## Reactions
L-Aspartate => 4-Phospho-L-aspartate. ATP + L-Aspartate <=> ADP + 4-Phospho-L-aspartate (R00480, EC 2.7.2.4). Catalysed by aspartate kinase: lysC (PPSQR21_020250), PPSQR21_030130.
Sulfate => Adenylyl sulfate. ATP + Sulfate <=> Diphosphate + Adenylyl sulfate (R00529, EC 2.7.7.4). Catalysed by sulfate adenylyltransferase: mET3 (PPSQR21_045020).
Pyruvate + L-Aspartate 4-semialdehyde => (2S,4S)-4-Hydroxy-2,3,4,5-tetrahydrodipicolinate. L-Aspartate 4-semialdehyde + Pyruvate <=> (2S,4S)-4-Hydroxy-2,3,4,5-tetrahydrodipicolinate + H2O (R10147, EC 4.3.3.7). Catalysed by 4-hydroxy-tetrahydrodipicolinate synthase: PPSQR21_020260, PPSQR21_024330.
(2S,4S)-4-Hydroxy-2,3,4,5-tetrahydrodipicolinate => 2,3,4,5-Tetrahydrodipicolinate. 2,3,4,5-Tetrahydrodipicolinate + NAD+ + H2O <=> (2S,4S)-4-Hydroxy-2,3,4,5-tetrahydrodipicolinate + NADH + H+ (R04198, EC 1.17.1.8). Catalysed by 4-hydroxy-tetrahydrodipicolinate reductase: dapB (PPSQR21_028780).
(2S,4S)-4-Hydroxy-2,3,4,5-tetrahydrodipicolinate => 2,3,4,5-Tetrahydrodipicolinate. 2,3,4,5-Tetrahydrodipicolinate + NADP+ + H2O <=> (2S,4S)-4-Hydroxy-2,3,4,5-tetrahydrodipicolinate + NADPH + H+ (R04199, EC 1.17.1.8). Catalysed by 4-hydroxy-tetrahydrodipicolinate reductase: dapB.

## Other genes on the map
asd (PPSQR21_020240): strongly aspartate-semialdehyde dehydrogenase asd [K00133; EC 1.2.1.11]

Name of this pathway: Monobactam biosynthesis - Paenibacillus polymyxa SQR-21
KEGG pathway ppq00261
Class: Metabolism > Biosynthesis of other secondary metabolites

Monobactams are beta-lactam antibiotics containing a monocyclic beta-lactam nucleus, which is structurally different from penicillin and cephalosporin core structures with another fused ring. This diagram shows biosynthesis of nocardicin A, a naturally occurring monobactam, via the pentapeptide formed by condensation of L-4-hydroxyphenylglycine (L-pHPG), L-arginine and L-serine. Other naturally occurring monobactams are also shown but the biosynthetic pathway is not yet fully characterized. Sulfazecin and other 3-aminomonobactamic acid derivatives are derived from serine or threonine, and tabtoxinine-beta-lactam is a phytotoxin. Aztreonam, a synthetic monobactam originally isolated as SQ 26,180 from Chromobacterium violaceum, is the first clinically used monobactam.
